A KEGG organism pathway
Organism: Streptococcus salivarius HSISS4 (Prokaryotes > Bacteria > Bacilli > Streptococcus)
Genes are placed on KEGG's reference pathway by orthology. The organism may not use every step.

## Genes
  ddl (HSISS4_01488): D-alanine--D-alanine ligase [K01921; EC 6.3.2.4]
  alr (HSISS4_01633): Alanine racemase [K01775; EC 5.1.1.1]
  murF (HSISS4_01480): UDP-N-acetylmuramoyl-tripeptide--D-alanyl-D-alanine ligase [K01929; EC 6.3.2.10]
  mraY (HSISS4_01596): Phospho-N-acetylmuramoyl-pentapeptide-transferase [K01000; EC 2.7.8.13]
  murG (HSISS4_00684): UDP-N-acetylglucosamine--N-acetylmuramyl-pyrophosphoryl-undecaprenol N-acetylglucosamine transferase [K02563; EC 2.4.1.227]
  dacB (HSISS4_00093): D-alanyl-D-alanine carboxypeptidase [K07260; EC 3.4.17.14]
  HSISS4_00375: putative choline binding protein [K07260; EC 3.4.17.14]
  cbpD3 (HSISS4_00381): D-alanyl-D-alanine carboxypeptidase [K07260; EC 3.4.17.14]

This pathway is Vancomycin resistance - Streptococcus salivarius HSISS4.
KEGG pathway ssah01502
Class: Human Diseases > Drug resistance: antimicrobial
